AGORA2 Bacillus cereus m1550: Lipopolysaccharide biosynthesis
Organism: Bacillus cereus m1550
3 reactions and 4 genes.

reaction | equation | compartment | EC | gene rule | PMID
GMHEPPA: D-glycero-D-manno-heptose 1,7-bisphosphate phosphatase | D-Glycero-D-manno-heptose 1,7-bisphosphate + H2O => D-Glycero-D-manno-heptose 1-phosphate + phosphate | cytosol | 3.1.3.82, 3.1.3.83 | BCERE0011_RS10690 | -
KDOCT2: 3-deoxy-manno-octulosonate cytidylyltransferase | CTP + 3-Deoxy-D-manno-2-octulosonate => CMP-3-deoxy-D-manno-octulosonate + Diphosphate | cytosol | 2.7.7.38 | WP_000813594.1 or BCERE0011_RS18555 | -
TDPDRRr: dTDP-4-dehydrorhamnose reductase, reversible | dTDP-4-dehydro-6-deoxy-L-mannose(2-) + H+ + NADPH <=> dTDP-L-rhamnose + NADP+ | cytosol | 1.1.1.133 | BCERE0011_RS05705 or BCERE0011_RS05705 | -